The Consensus Genome-Scale Metabolic Model of Yeast (hongzhonglu/digital_cell_course): One carbon pool by folate
Organism: Saccharomyces cerevisiae S288C
11 reactions and 6 genes.

reaction | equation | compartment | EC | gene rule | PMID
r_0080: 5,10-methylenetetrahydrofolate reductase (NADPH) | 5,10-methylenetetrahydrofolate + H+ + NADPH -> 5-methyltetrahydrofolate + NADP(+) | cytoplasm | 1.5.1.20 | MET13 [YGL125W] or MET12 [YPL023C] | 21623372
r_0732: methylenetetrahydrofolate dehydrogenase (NADP) | 5,10-methylenetetrahydrofolate + NADP(+) <-> 5,10-methenyl-THF + NADPH | cytoplasm | 1.5.1.5, 3.5.4.9, 6.3.4.3 | ADE3 [YGR204W] | -
r_0725: methenyltetrahydrofolate cyclohydrolase | 5,10-methenyl-THF + H2O <-> 10-formyl-THF + H+ | cytoplasm | 1.5.1.5, 3.5.4.9, 6.3.4.3 | ADE3 [YGR204W] | -
r_0446: formate-tetrahydrofolate ligase | ATP + formate + THF <-> 10-formyl-THF + ADP + phosphate | cytoplasm | 1.5.1.5, 3.5.4.9, 6.3.4.3 | ADE3 [YGR204W] | 10871621, 1916088, 8852837
r_0084: 5-formethyltetrahydrofolate cyclo-ligase | 5-formyltetrahydrofolic acid + ATP -> 5,10-methenyl-THF + ADP + phosphate | cytoplasm | 6.3.3.2 | FAU1 [YER183C] | -
r_0447: formate-tetrahydrofolate ligase | ATP + formate + THF <-> 10-formyl-THF + ADP + phosphate | mitochondrion | 1.5.1.5, 3.5.4.9, 6.3.4.3 | MIS1 [YBR084W] | 10871621, 1916088, 8852837
r_0724: methenyltetrahydrifikate cyclohydrolase | 5,10-methenyl-THF + H2O <-> 10-formyl-THF + H+ | mitochondrion | 1.5.1.5, 3.5.4.9, 6.3.4.3 | MIS1 [YBR084W] | -
r_0731: methylenetetrahydrofolate dehydrogenase (NAD) | 5,10-methylenetetrahydrofolate + NAD -> 5,10-methenyl-THF + NADH | cytoplasm | 1.5.1.15 | MTD1 [YKR080W] | -
r_0733: methylenetetrahydrofolate dehydrogenase (NADP) | 5,10-methylenetetrahydrofolate + NADP(+) <-> 5,10-methenyl-THF + NADPH | mitochondrion | 1.5.1.5, 3.5.4.9, 6.3.4.3 | MIS1 [YBR084W] | 10871621, 1916088, 8852837
r_1623: 5-formethyltetrahydrofolate cyclo-ligase | 5-formyltetrahydrofolic acid + ATP -> 5,10-methenyl-THF + ADP + phosphate | mitochondrion | - | FAU1 [YER183C] | -
r_1624: 5-formyltetrahydrofolate:10-formyltetrahydrofolate isomerase | 5-formyltetrahydrofolic acid + ATP + H2O -> 10-formyl-THF + ADP + H+ + phosphate | cytoplasm | - | FAU1 [YER183C] | -